# Cardiolipin Biosynthesis CL(22:5(7Z,10Z,13Z,16Z,19Z)/18:2(9Z,12Z)/14:0/22:5(4Z,7Z,10Z,13Z,16Z)) (SMP0325441)

Organism: Mus musculus
Category: Metabolite Pathway / Metabolic

## Summary
Cardiolipin (CL) is an important component of the inner mitochondrial membrane where it constitutes about 20% of the total lipid composition. It is essential for the optimal function of numerous enzymes that are involved in mitochondrial energy metabolism (Wikipedia). Cardiolipin biosynthesis occurs mainly in the mitochondria, but there also exists an alternative synthesis route for CDP-diacylglycerol that takes place in the endoplasmic reticulum. This second route may supplement this pathway. All membrane-localized enzymes are coloured dark green in the image. First, dihydroxyacetone phosphate (or glycerone phosphate) from glycolysis is used by the cytosolic enzyme glycerol-3-phosphate dehydrogenase [NAD(+)] to synthesize sn-glycerol 3-phosphate. Second, the mitochondrial outer membrane enzyme glycerol-3-phosphate acyltransferase esterifies an acyl-group to the sn-1 position of sn-glycerol 3-phosphate to form 1-acyl-sn-glycerol 3-phosphate (lysophosphatidic acid or LPA). Third, the enzyme 1-acyl-sn-glycerol-3-phosphate acyltransferase converts LPA into phosphatidic acid (PA or 1,2-diacyl-sn-glycerol 3-phosphate) by esterifying an acyl-group to the sn-2 position of the glycerol backbone. PA is then transferred to the inner mitochondrial membrane to continue cardiolipin synthesis. Fourth, magnesium-dependent phosphatidate cytidylyltransferase catalyzes the conversion of PA into CDP-diacylglycerol. Fifth, CDP-diacylglycerol--glycerol-3-phosphate 3-phosphatidyltransferase synthesizes phosphatidylglycerophosphate (PGP). Sixth, phosphatidylglycerophosphatase and protein-tyrosine phosphatase dephosphorylates PGP to form phosphatidylglycerol (PG). Last, cardiolipin synthase catalyzes the synthesis of cardiolipin by transferring a phosphatidyl group from a second CDP-diacylglycerol to PG. It requires a divalent metal cation cofactor.

## References
PMID 3027100, PMID 3755721, PMID 3015943, PMID 1721057, PMID 16682971, PMID 16141072